Reactions with no subsystem in an organism or community that the file does not name (part 30 of 43)
Subsystem of Generated from BioCyc Pathway/Genome Database (bernardnguyen/RetSynth), a genome-scale metabolic model of an organism or community that the file does not name. It holds 8972 reactions and 2146 genes.

6295. RXN0-7206-CPD-7125//CPD-7125.19.
   5'-prenylxanthohumol [CCO-PERI-BAC] <=> 5'-prenylxanthohumol [CCO-EXTRACELLULAR]
   Genes: (b0929) or (b2215) or (b0241)

6296. RXN0-7206-CPD-7124//CPD-7124.19.
   3',5'-diprenylchalconaringenin [CCO-PERI-BAC] <=> 3',5'-diprenylchalconaringenin [CCO-EXTRACELLULAR]
   Genes: (b0929) or (b2215) or (b0241)

6297. RXN0-7206-CPD-7123//CPD-7123.19.
   3'-geranylchalconaringenin [CCO-PERI-BAC] <=> 3'-geranylchalconaringenin [CCO-EXTRACELLULAR]
   Genes: (b0929) or (b2215) or (b0241)

6298. RXN0-7206-CPD-7122//CPD-7122.19.
   4'-O-methylxanthohumol [CCO-PERI-BAC] <=> 4'-O-methylxanthohumol [CCO-EXTRACELLULAR]
   Genes: (b0929) or (b2215) or (b0241)

6299. RXN0-7206-CPD-7121//CPD-7121.19.
   xanthogalenol [CCO-PERI-BAC] <=> xanthogalenol [CCO-EXTRACELLULAR]
   Genes: (b0929) or (b2215) or (b0241)

6300. RXN0-7206-CPD-7120//CPD-7120.19.
   desmethylxanthohumol [CCO-PERI-BAC] <=> desmethylxanthohumol [CCO-EXTRACELLULAR]
   Genes: (b0929) or (b2215) or (b0241)

6301. RXN0-7206-CPD-7119//CPD-7119.19.
   xanthohumol [CCO-PERI-BAC] <=> xanthohumol [CCO-EXTRACELLULAR]
   Genes: (b0929) or (b2215) or (b0241)

6302. RXN0-7206-CPD-7864//CPD-7864.19.
   ternatin C5 [CCO-PERI-BAC] <=> ternatin C5 [CCO-EXTRACELLULAR]
   Genes: (b0929) or (b2215) or (b0241)

6303. RXN0-7206-CPD-7096//CPD-7096.19.
   apigeninidin [CCO-PERI-BAC] <=> apigeninidin [CCO-EXTRACELLULAR]
   Genes: (b0929) or (b2215) or (b0241)

6304. RXN0-7206-CPD-18095//CPD-18095.21.
   delphinidin 5-O-beta-D-glucoside 3-O-beta-D-sambubioside [CCO-PERI-BAC] <=> delphinidin 5-O-beta-D-glucoside 3-O-beta-D-sambubioside [CCO-EXTRACELLULAR]
   Genes: (b0929) or (b2215) or (b0241)

6305. RXN0-7206-CPD-18094//CPD-18094.21.
   cyanidin 5-O-beta-D-glucoside 3-O-beta-D-sambubioside [CCO-PERI-BAC] <=> cyanidin 5-O-beta-D-glucoside 3-O-beta-D-sambubioside [CCO-EXTRACELLULAR]
   Genes: (b0929) or (b2215) or (b0241)

6306. RXN0-7206-CPD-18093//CPD-18093.21.
   pelargonidin 5-O-beta-D-glucoside 3-O-beta-D-sambubioside [CCO-PERI-BAC] <=> pelargonidin 5-O-beta-D-glucoside 3-O-beta-D-sambubioside [CCO-EXTRACELLULAR]
   Genes: (b0929) or (b2215) or (b0241)

6307. RXN0-7206-CPD-18092//CPD-18092.21.
   delphinidin 3-O-beta-D-sambubioside [CCO-PERI-BAC] <=> delphinidin 3-O-beta-D-sambubioside [CCO-EXTRACELLULAR]
   Genes: (b0929) or (b2215) or (b0241)

6308. RXN0-7206-CPD-18091//CPD-18091.21.
   pelargonidin 3-O-beta-D-sambubioside [CCO-PERI-BAC] <=> pelargonidin 3-O-beta-D-sambubioside [CCO-EXTRACELLULAR]
   Genes: (b0929) or (b2215) or (b0241)

6309. RXN0-7206-CPD-16541//CPD-16541.21.
   cyanidin 3-O-beta-D-p-coumaroylglucoside [CCO-PERI-BAC] <=> cyanidin 3-O-beta-D-p-coumaroylglucoside [CCO-EXTRACELLULAR]
   Genes: (b0929) or (b2215) or (b0241)

6310. RXN0-7206-CPD-16540//CPD-16540.21.
   cyanidin 3-O-[2''-O-(2'''-O-(sinapoyl) xylosyl) 6''-O-(p-O-(glucosyl)-p-coumaroyl) glucoside] 5-O-[6''''-O-(malonyl) glucoside [CCO-PERI-BAC] <=> cyanidin 3-O-[2''-O-(2'''-O-(sinapoyl) xylosyl) 6''-O-(p-O-(glucosyl)-p-coumaroyl) glucoside] 5-O-[6''''-O-(malonyl) glucoside [CCO-EXTRACELLULAR]
   Genes: (b0929) or (b2215) or (b0241)

6311. RXN0-7206-CPD-16539//CPD-16539.21.
   cyanidin 3-O-[2''-O-(2'''-O-(sinapoyl) xylosyl) 6''-O-(p-coumaroyl) glucoside] 5-O-[6''''-O-(malonyl) glucoside [CCO-PERI-BAC] <=> cyanidin 3-O-[2''-O-(2'''-O-(sinapoyl) xylosyl) 6''-O-(p-coumaroyl) glucoside] 5-O-[6''''-O-(malonyl) glucoside [CCO-EXTRACELLULAR]
   Genes: (b0929) or (b2215) or (b0241)

6312. RXN0-7206-CPD-16538//CPD-16538.21.
   cyanidin 3-O-[2''-O-(xylosyl)-6''-O-(p-coumaroyl) glucoside] 5-O-malonylglucoside [CCO-PERI-BAC] <=> cyanidin 3-O-[2''-O-(xylosyl)-6''-O-(p-coumaroyl) glucoside] 5-O-malonylglucoside [CCO-EXTRACELLULAR]
   Genes: (b0929) or (b2215) or (b0241)

6313. RXN0-7206-CPD-16537//CPD-16537.21.
   cyanidin 3-O-[2''-O-(xylosyl)-6''-O-(p-coumaroyl) glucoside] 5-O-glucoside [CCO-PERI-BAC] <=> cyanidin 3-O-[2''-O-(xylosyl)-6''-O-(p-coumaroyl) glucoside] 5-O-glucoside [CCO-EXTRACELLULAR]
   Genes: (b0929) or (b2215) or (b0241)

6314. RXN0-7206-CPD-16536//CPD-16536.21.
   cyanidin 3-O-beta-D-(p-coumaroyl)-sambubioside [CCO-PERI-BAC] <=> cyanidin 3-O-beta-D-(p-coumaroyl)-sambubioside [CCO-EXTRACELLULAR]
   Genes: (b0929) or (b2215) or (b0241)

6315. RXN0-7206-CPD-16535//CPD-16535.21.
   cyanidin 3-O-beta-D-sambubioside [CCO-PERI-BAC] <=> cyanidin 3-O-beta-D-sambubioside [CCO-EXTRACELLULAR]
   Genes: (b0929) or (b2215) or (b0241)

6316. RXN0-7206-CPD-16529//CPD-16529.21.
   cyanidin O-O-[6-O-(6-O-feruloyl-beta-D-glucosyl)-2-O-beta-D-xylosyl-beta-D-galactoside] [CCO-PERI-BAC] <=> cyanidin O-O-[6-O-(6-O-feruloyl-beta-D-glucosyl)-2-O-beta-D-xylosyl-beta-D-galactoside] [CCO-EXTRACELLULAR]
   Genes: (b0929) or (b2215) or (b0241)

6317. RXN0-7206-CPD-16528//CPD-16528.21.
   cyanidin O-O-[6-O-(6-O-sinapoyl-beta-D-glucosyl)-2-O-beta-D-xylosyl-beta-D-galactoside] [CCO-PERI-BAC] <=> cyanidin O-O-[6-O-(6-O-sinapoyl-beta-D-glucosyl)-2-O-beta-D-xylosyl-beta-D-galactoside] [CCO-EXTRACELLULAR]
   Genes: (b0929) or (b2215) or (b0241)

6318. RXN0-7206-CPD-15371//CPD-15371.21.
   ternatin C3 [CCO-PERI-BAC] <=> ternatin C3 [CCO-EXTRACELLULAR]
   Genes: (b0929) or (b2215) or (b0241)

6319. RXN0-7206-CPD-15295//CPD-15295.21.
   3,5-di-O-(beta-glucopyranosyl) cyanidin 6''-O-4,6'''-O-1-cyclic malate [CCO-PERI-BAC] <=> 3,5-di-O-(beta-glucopyranosyl) cyanidin 6''-O-4,6'''-O-1-cyclic malate [CCO-EXTRACELLULAR]
   Genes: (b0929) or (b2215) or (b0241)

6320. RXN0-7206-CPD-15294//CPD-15294.21.
   3,5-di-O-(beta-glucopyranosyl) pelargonidin 6''-O-4,6'''-O-1-cyclic malate [CCO-PERI-BAC] <=> 3,5-di-O-(beta-glucopyranosyl) pelargonidin 6''-O-4,6'''-O-1-cyclic malate [CCO-EXTRACELLULAR]
   Genes: (b0929) or (b2215) or (b0241)

6321. RXN0-7206-CPD-15287//CPD-15287.21.
   pelargonidin 3-O-(6''-O-malyl-beta-D-glucoside) [CCO-PERI-BAC] <=> pelargonidin 3-O-(6''-O-malyl-beta-D-glucoside) [CCO-EXTRACELLULAR]
   Genes: (b0929) or (b2215) or (b0241)

6322. RXN0-7206-CPD-15012//CPD-15012.21.
   cyanidin 3-O-(beta-D-xylosyl-(1->2)-beta-D-galactoside) [CCO-PERI-BAC] <=> cyanidin 3-O-(beta-D-xylosyl-(1->2)-beta-D-galactoside) [CCO-EXTRACELLULAR]
   Genes: (b0929) or (b2215) or (b0241)

6323. RXN0-7206-CPD-15000//CPD-15000.21.
   cyanidin O-O-[6-O-(6-O-4-hydroxycinnamoyl-beta-D-glucosyl)-2-O-beta-D-xylosyl-beta-D-galactoside] [CCO-PERI-BAC] <=> cyanidin O-O-[6-O-(6-O-4-hydroxycinnamoyl-beta-D-glucosyl)-2-O-beta-D-xylosyl-beta-D-galactoside] [CCO-EXTRACELLULAR]
   Genes: (b0929) or (b2215) or (b0241)

6324. RXN0-7206-CPD-14999//CPD-14999.21.
   cyanidin 3-O-(6-O-beta-D-glucosyl-2-O-beta-D-xylosyl-beta-D-galactoside) [CCO-PERI-BAC] <=> cyanidin 3-O-(6-O-beta-D-glucosyl-2-O-beta-D-xylosyl-beta-D-galactoside) [CCO-EXTRACELLULAR]
   Genes: (b0929) or (b2215) or (b0241)

6325. RXN0-7206-CPD-14998//CPD-14998.21.
   cyanidin-3-O-beta-D-galactoside [CCO-PERI-BAC] <=> cyanidin-3-O-beta-D-galactoside [CCO-EXTRACELLULAR]
   Genes: (b0929) or (b2215) or (b0241)

6326. RXN0-7206-CPD-7386//CPD-7386.19.
   cyanidin 5-O-beta-D-glucoside [CCO-PERI-BAC] <=> cyanidin 5-O-beta-D-glucoside [CCO-EXTRACELLULAR]
   Genes: (b0929) or (b2215) or (b0241)

6327. RXN0-7206-CPD-15272//CPD-15272.21.
   apigeninidin 5-O-glucoside [CCO-PERI-BAC] <=> apigeninidin 5-O-glucoside [CCO-EXTRACELLULAR]
   Genes: (b0929) or (b2215) or (b0241)

6328. RXN0-7206-CPD-15269//CPD-15269.21.
   luteolinidin 5-O-glucoside [CCO-PERI-BAC] <=> luteolinidin 5-O-glucoside [CCO-EXTRACELLULAR]
   Genes: (b0929) or (b2215) or (b0241)

6329. RXN0-7206-CPD-7966//CPD-7966.19.
   delphinidin 3,3',5-tri-O-beta-D-glucoside [CCO-PERI-BAC] <=> delphinidin 3,3',5-tri-O-beta-D-glucoside [CCO-EXTRACELLULAR]
   Genes: (b0929) or (b2215) or (b0241)

6330. RXN0-7206-CPD-7963//CPD-7963.19.
   delphinidin 3-O-glucosyl-5-O-(caffeoylglucoside-3'-O-glucoside) [CCO-PERI-BAC] <=> delphinidin 3-O-glucosyl-5-O-(caffeoylglucoside-3'-O-glucoside) [CCO-EXTRACELLULAR]
   Genes: (b0929) or (b2215) or (b0241)

6331. RXN0-7206-CPD-7960//CPD-7960.19.
   delphinidin 3-O-glucosyl-5-O-caffeoylglucoside [CCO-PERI-BAC] <=> delphinidin 3-O-glucosyl-5-O-caffeoylglucoside [CCO-EXTRACELLULAR]
   Genes: (b0929) or (b2215) or (b0241)

6332. RXN0-7206-CPD-7714//CPD-7714.19.
   shisonin [CCO-PERI-BAC] <=> shisonin [CCO-EXTRACELLULAR]
   Genes: (b0929) or (b2215) or (b0241)

6333. RXN0-7206-CPD-7708//CPD-7708.19.
   malonylshisonin [CCO-PERI-BAC] <=> malonylshisonin [CCO-EXTRACELLULAR]
   Genes: (b0929) or (b2215) or (b0241)

6334. RXN0-7206-CPD-7148//CPD-7148.19.
   pelargonidin-3-O-rutinoside-5-O-beta-D-glucoside [CCO-PERI-BAC] <=> pelargonidin-3-O-rutinoside-5-O-beta-D-glucoside [CCO-EXTRACELLULAR]
   Genes: (b0929) or (b2215) or (b0241)

6335. RXN0-7206-CPD-7141//CPD-7141.19.
   monodemalonylsalvianin [CCO-PERI-BAC] <=> monodemalonylsalvianin [CCO-EXTRACELLULAR]
   Genes: (b0929) or (b2215) or (b0241)

6336. RXN0-7206-CPD-7140//CPD-7140.19.
   bisdemalonylsalvianin [CCO-PERI-BAC] <=> bisdemalonylsalvianin [CCO-EXTRACELLULAR]
   Genes: (b0929) or (b2215) or (b0241)

6337. RXN0-7206-CPD-7139//CPD-7139.19.
   delphinidin 3,5-di-O-beta-D-glucoside [CCO-PERI-BAC] <=> delphinidin 3,5-di-O-beta-D-glucoside [CCO-EXTRACELLULAR]
   Genes: (b0929) or (b2215) or (b0241)

6338. RXN0-7206-CPD-7138//CPD-7138.19.
   cyanidin 3,5-di-O-beta-D-glucoside [CCO-PERI-BAC] <=> cyanidin 3,5-di-O-beta-D-glucoside [CCO-EXTRACELLULAR]
   Genes: (b0929) or (b2215) or (b0241)

6339. RXN0-7206-CPD-7137//CPD-7137.19.
   pelargonidin-3,5-di-O-beta-D-glucoside [CCO-PERI-BAC] <=> pelargonidin-3,5-di-O-beta-D-glucoside [CCO-EXTRACELLULAR]
   Genes: (b0929) or (b2215) or (b0241)

6340. RXN0-7206-CPD-15002//CPD-15002.21.
   cyanidin-3-O-rutinoside-5-O-beta-D-glucoside [CCO-PERI-BAC] <=> cyanidin-3-O-rutinoside-5-O-beta-D-glucoside [CCO-EXTRACELLULAR]
   Genes: (b0929) or (b2215) or (b0241)

6341. RXN0-7206-PELARGONIDIN-3-GLUCOSIDE-CMPD//PELARGONIDIN-3-GLUCOSIDE-CMPD.61.
   pelargonidin-3-O-beta-D-glucoside [CCO-PERI-BAC] <=> pelargonidin-3-O-beta-D-glucoside [CCO-EXTRACELLULAR]
   Genes: (b0929) or (b2215) or (b0241)

6342. RXN0-7206-CPD1F-766//CPD1F-766.21.
   cyanidin-3-O-beta-D-glucoside [CCO-PERI-BAC] <=> cyanidin-3-O-beta-D-glucoside [CCO-EXTRACELLULAR]
   Genes: (b0929) or (b2215) or (b0241)

6343. RXN0-7206-CPD-7841//CPD-7841.19.
   Wedding Bells anthocyanin [CCO-PERI-BAC] <=> Wedding Bells anthocyanin [CCO-EXTRACELLULAR]
   Genes: (b0929) or (b2215) or (b0241)

6344. RXN0-7206-CPD-7700//CPD-7700.19.
   cyanidin 3-O-(3'',6''-O-dimalonyl-beta-glucopyranoside) [CCO-PERI-BAC] <=> cyanidin 3-O-(3'',6''-O-dimalonyl-beta-glucopyranoside) [CCO-EXTRACELLULAR]
   Genes: (b0929) or (b2215) or (b0241)

6345. RXN0-7206-CPD-7145//CPD-7145.19.
   delphinidin 3-O-rutinoside [CCO-PERI-BAC] <=> delphinidin 3-O-rutinoside [CCO-EXTRACELLULAR]
   Genes: (b0929) or (b2215) or (b0241)

6346. RXN0-7206-CPD-7144//CPD-7144.19.
   pelargonidin-3-O-rutinoside [CCO-PERI-BAC] <=> pelargonidin-3-O-rutinoside [CCO-EXTRACELLULAR]
   Genes: (b0929) or (b2215) or (b0241)

6347. RXN0-7206-CPD-7117//CPD-7117.19.
   delphinidin-3-O-beta-D-glucoside [CCO-PERI-BAC] <=> delphinidin-3-O-beta-D-glucoside [CCO-EXTRACELLULAR]
   Genes: (b0929) or (b2215) or (b0241)

6348. RXN0-7206-CPD-19094//CPD-19094.21.
   peonidin-3-O-beta-D-glucoside [CCO-PERI-BAC] <=> peonidin-3-O-beta-D-glucoside [CCO-EXTRACELLULAR]
   Genes: (b0929) or (b2215) or (b0241)

6349. RXN0-7206-CPD-16605//CPD-16605.21.
   Leschenaultia blue anthocyanin 1 [CCO-PERI-BAC] <=> Leschenaultia blue anthocyanin 1 [CCO-EXTRACELLULAR]
   Genes: (b0929) or (b2215) or (b0241)

6350. RXN0-7206-CPD-16604//CPD-16604.21.
   cyanidin 3-O-glucoside-7-O-(6-O-(4-O-(6-O-(p-hydroxybenzoyl)-glucosyl)-oxybenzoyl)-glucoside) [CCO-PERI-BAC] <=> cyanidin 3-O-glucoside-7-O-(6-O-(4-O-(6-O-(p-hydroxybenzoyl)-glucosyl)-oxybenzoyl)-glucoside) [CCO-EXTRACELLULAR]
   Genes: (b0929) or (b2215) or (b0241)

6351. RXN0-7206-CPD-16603//CPD-16603.21.
   cyanidin 3-O-glucoside-7-O-(6-O-(4-O-(glucosyl)-oxybenzoyl)-glucoside) [CCO-PERI-BAC] <=> cyanidin 3-O-glucoside-7-O-(6-O-(4-O-(glucosyl)-oxybenzoyl)-glucoside) [CCO-EXTRACELLULAR]
   Genes: (b0929) or (b2215) or (b0241)

6352. RXN0-7206-CPD-16602//CPD-16602.21.
   cyanidin 3-O-glucoside-7-O-(6-O-(p-hydroxybenzoyl)-glucoside) [CCO-PERI-BAC] <=> cyanidin 3-O-glucoside-7-O-(6-O-(p-hydroxybenzoyl)-glucoside) [CCO-EXTRACELLULAR]
   Genes: (b0929) or (b2215) or (b0241)

6353. RXN0-7206-CPD-16596//CPD-16596.21.
   platyconin [CCO-PERI-BAC] <=> platyconin [CCO-EXTRACELLULAR]
   Genes: (b0929) or (b2215) or (b0241)

6354. RXN0-7206-CPD-16595//CPD-16595.21.
   cinerarin [CCO-PERI-BAC] <=> cinerarin [CCO-EXTRACELLULAR]
   Genes: (b0929) or (b2215) or (b0241)

6355. RXN0-7206-CPD-16594//CPD-16594.21.
   campanin [CCO-PERI-BAC] <=> campanin [CCO-EXTRACELLULAR]
   Genes: (b0929) or (b2215) or (b0241)

6356. RXN0-7206-CPD-16561//CPD-16561.21.
   violdelphin [CCO-PERI-BAC] <=> violdelphin [CCO-EXTRACELLULAR]
   Genes: (b0929) or (b2215) or (b0241)

6357. RXN0-7206-CPD-16560//CPD-16560.21.
   delphinidin 3-O-rutinoside-7-O-(6-O-(4-O-(glucosyl)-oxybenzoyl)-glucoside) [CCO-PERI-BAC] <=> delphinidin 3-O-rutinoside-7-O-(6-O-(4-O-(glucosyl)-oxybenzoyl)-glucoside) [CCO-EXTRACELLULAR]
   Genes: (b0929) or (b2215) or (b0241)

6358. RXN0-7206-CPD-16559//CPD-16559.21.
   delphinidin 3-O-rutinoside-7-O-(6-O-(p-hydroxybenzoyl)-glucoside) [CCO-PERI-BAC] <=> delphinidin 3-O-rutinoside-7-O-(6-O-(p-hydroxybenzoyl)-glucoside) [CCO-EXTRACELLULAR]
   Genes: (b0929) or (b2215) or (b0241)

6359. RXN0-7206-CPD-16558//CPD-16558.21.
   delphinidin 3-O-rutinoside-7-O-glucoside [CCO-PERI-BAC] <=> delphinidin 3-O-rutinoside-7-O-glucoside [CCO-EXTRACELLULAR]
   Genes: (b0929) or (b2215) or (b0241)

6360. RXN0-7206-CPD-16544//CPD-16544.21.
   pelargonidin 3-O-(3'',6''-O-dimalonyl-beta-glucopyranoside [CCO-PERI-BAC] <=> pelargonidin 3-O-(3'',6''-O-dimalonyl-beta-glucopyranoside [CCO-EXTRACELLULAR]
   Genes: (b0929) or (b2215) or (b0241)

6361. RXN0-7206-CPD-16543//CPD-16543.21.
   delphinidin 3-O-(3'',6''-O-dimalonyl-beta-glucopyranoside) [CCO-PERI-BAC] <=> delphinidin 3-O-(3'',6''-O-dimalonyl-beta-glucopyranoside) [CCO-EXTRACELLULAR]
   Genes: (b0929) or (b2215) or (b0241)

6362. RXN0-7206-CPD-15288//CPD-15288.21.
   delphinidin 3-O-(6''-O-malyl-beta-D-glucoside) [CCO-PERI-BAC] <=> delphinidin 3-O-(6''-O-malyl-beta-D-glucoside) [CCO-EXTRACELLULAR]
   Genes: (b0929) or (b2215) or (b0241)

6363. RXN0-7206-CPD-15197//CPD-15197.21.
   malvidin 3-O-rutinoside [CCO-PERI-BAC] <=> malvidin 3-O-rutinoside [CCO-EXTRACELLULAR]
   Genes: (b0929) or (b2215) or (b0241)

6364. RXN0-7206-CPD-15196//CPD-15196.21.
   malvidin 3-O-beta-D-glucoside [CCO-PERI-BAC] <=> malvidin 3-O-beta-D-glucoside [CCO-EXTRACELLULAR]
   Genes: (b0929) or (b2215) or (b0241)

6365. RXN0-7206-CPD-15001//CPD-15001.21.
   cyanidin-3-O-rutinoside [CCO-PERI-BAC] <=> cyanidin-3-O-rutinoside [CCO-EXTRACELLULAR]
   Genes: (b0929) or (b2215) or (b0241)

6366. RXN0-7206-CPD-12729//CPD-12729.21.
   cyanidin 3-O-beta-(2-O-beta-D-glucosyluronate)-beta-D-glucoside [CCO-PERI-BAC] <=> cyanidin 3-O-beta-(2-O-beta-D-glucosyluronate)-beta-D-glucoside [CCO-EXTRACELLULAR]
   Genes: (b0929) or (b2215) or (b0241)

6367. RXN0-7206-CPD-7840//CPD-7840.19.
   Heavenly Blue antocyanin [CCO-PERI-BAC] <=> Heavenly Blue antocyanin [CCO-EXTRACELLULAR]
   Genes: (b0929) or (b2215) or (b0241)

6368. RXN0-7206-CYANIDIN-3-O-RHAMNOSYLGLUCOSIDE//CYANIDIN-3-O-RHAMNOSYLGLUCOSIDE.65.
   cyanidin 3-O-rhamnosylglucoside [CCO-PERI-BAC] <=> cyanidin 3-O-rhamnosylglucoside [CCO-EXTRACELLULAR]
   Genes: (b0929) or (b2215) or (b0241)

6369. RXN0-7206-CPD-7862//CPD-7862.19.
   delphinidin 3-O-(6''-O-malonyl)-beta-glucoside [CCO-PERI-BAC] <=> delphinidin 3-O-(6''-O-malonyl)-beta-glucoside [CCO-EXTRACELLULAR]
   Genes: (b0929) or (b2215) or (b0241)

6370. RXN0-7206-CPD-7149//CPD-7149.19.
   pelargonidin-3-O-(6''-O-malonyl-beta-D-glucoside) [CCO-PERI-BAC] <=> pelargonidin-3-O-(6''-O-malonyl-beta-D-glucoside) [CCO-EXTRACELLULAR]
   Genes: (b0929) or (b2215) or (b0241)

6371. RXN0-7206-CPD-16542//CPD-16542.21.
   cyanidin 3-O-(6''-O-malonyl)-beta-glucoside [CCO-PERI-BAC] <=> cyanidin 3-O-(6''-O-malonyl)-beta-glucoside [CCO-EXTRACELLULAR]
   Genes: (b0929) or (b2215) or (b0241)

6372. RXN0-7206-CPD-15284//CPD-15284.21.
   cyanidin 3-O-(6''-O-malyl-beta-D-glucoside) [CCO-PERI-BAC] <=> cyanidin 3-O-(6''-O-malyl-beta-D-glucoside) [CCO-EXTRACELLULAR]
   Genes: (b0929) or (b2215) or (b0241)

6373. RXN0-7206-CPD-18100//CPD-18100.21.
   pelargonidin 3-O-beta-D-(caffeoyl)-sambubioside [CCO-PERI-BAC] <=> pelargonidin 3-O-beta-D-(caffeoyl)-sambubioside [CCO-EXTRACELLULAR]
   Genes: (b0929) or (b2215) or (b0241)

6374. RXN0-7206-CPD-18099//CPD-18099.21.
   pelargonidin 3-O-beta-D-(p-coumaroyl)-sambubioside [CCO-PERI-BAC] <=> pelargonidin 3-O-beta-D-(p-coumaroyl)-sambubioside [CCO-EXTRACELLULAR]
   Genes: (b0929) or (b2215) or (b0241)

6375. RXN0-7206-CPD-18098//CPD-18098.21.
   cyanidin 3-O-beta-D-caffeoylglucoside [CCO-PERI-BAC] <=> cyanidin 3-O-beta-D-caffeoylglucoside [CCO-EXTRACELLULAR]
   Genes: (b0929) or (b2215) or (b0241)

6376. RXN0-7206-CPD-18097//CPD-18097.21.
   cyanidin 3-O-beta-D-(caffeoyl)-sambubioside [CCO-PERI-BAC] <=> cyanidin 3-O-beta-D-(caffeoyl)-sambubioside [CCO-EXTRACELLULAR]
   Genes: (b0929) or (b2215) or (b0241)

6377. RXN0-7206-CPD-7844//CPD-7844.19.
   delphinidin 3-O-sophoroside [CCO-PERI-BAC] <=> delphinidin 3-O-sophoroside [CCO-EXTRACELLULAR]
   Genes: (b0929) or (b2215) or (b0241)

6378. RXN0-7206-CPD-7843//CPD-7843.19.
   pelargonidin 3-O-sophoroside [CCO-PERI-BAC] <=> pelargonidin 3-O-sophoroside [CCO-EXTRACELLULAR]
   Genes: (b0929) or (b2215) or (b0241)

6379. RXN0-7206-CPD-7842//CPD-7842.19.
   cyanidin 3-O-sophoroside [CCO-PERI-BAC] <=> cyanidin 3-O-sophoroside [CCO-EXTRACELLULAR]
   Genes: (b0929) or (b2215) or (b0241)

6380. RXN0-7206-CPD-15290//CPD-15290.21.
   delphinidin 3,7-di O-beta-D-glucoside [CCO-PERI-BAC] <=> delphinidin 3,7-di O-beta-D-glucoside [CCO-EXTRACELLULAR]
   Genes: (b0929) or (b2215) or (b0241)

6381. RXN0-7206-CPD-15289//CPD-15289.21.
   pelargonidin 3,7-di-O-beta-D-glucoside [CCO-PERI-BAC] <=> pelargonidin 3,7-di-O-beta-D-glucoside [CCO-EXTRACELLULAR]
   Genes: (b0929) or (b2215) or (b0241)

6382. RXN0-7206-CPD-15005//CPD-15005.21.
   cyanidin 3,7-di-O-beta-D-glucoside [CCO-PERI-BAC] <=> cyanidin 3,7-di-O-beta-D-glucoside [CCO-EXTRACELLULAR]
   Genes: (b0929) or (b2215) or (b0241)

6383. RXN0-7206-CPD-8635//CPD-8635.19.
   bracteatin 6-O-glucoside [CCO-PERI-BAC] <=> bracteatin 6-O-glucoside [CCO-EXTRACELLULAR]
   Genes: (b0929) or (b2215) or (b0241)

6384. RXN0-7206-CPD-8634//CPD-8634.19.
   aureusidin 6-O-glucoside [CCO-PERI-BAC] <=> aureusidin 6-O-glucoside [CCO-EXTRACELLULAR]
   Genes: (b0929) or (b2215) or (b0241)

6385. RXN0-7206-CPD-7392//CPD-7392.19.
   sulfuretin 6-glucoside [CCO-PERI-BAC] <=> sulfuretin 6-glucoside [CCO-EXTRACELLULAR]
   Genes: (b0929) or (b2215) or (b0241)

6386. RXN0-7206-CPD-7389//CPD-7389.19.
   sulfuretin [CCO-PERI-BAC] <=> sulfuretin [CCO-EXTRACELLULAR]
   Genes: (b0929) or (b2215) or (b0241)

6387. RXN0-7206-CPD-3001//CPD-3001.19.
   bracteatin [CCO-PERI-BAC] <=> bracteatin [CCO-EXTRACELLULAR]
   Genes: (b0929) or (b2215) or (b0241)

6388. RXN0-7206-CPD-2982//CPD-2982.19.
   aureusidin [CCO-PERI-BAC] <=> aureusidin [CCO-EXTRACELLULAR]
   Genes: (b0929) or (b2215) or (b0241)

6389. RXN0-7206-CPD-17482//CPD-17482.21.
   6-hydroxy-2-(4-glucosyl-phenoxymethylene)-benzofuran-3-one [CCO-PERI-BAC] <=> 6-hydroxy-2-(4-glucosyl-phenoxymethylene)-benzofuran-3-one [CCO-EXTRACELLULAR]
   Genes: (b0929) or (b2215) or (b0241)

6390. RXN0-7206-CPD-17481//CPD-17481.21.
   hispidol-4'-O-beta-D-glucoside [CCO-PERI-BAC] <=> hispidol-4'-O-beta-D-glucoside [CCO-EXTRACELLULAR]
   Genes: (b0929) or (b2215) or (b0241)

6391. RXN0-7206-CPD-17480//CPD-17480.21.
   6-hydroxy-2-[(4-glucosyl-hydroxyphenyl)methyl]-1-benzofuran-3-one [CCO-PERI-BAC] <=> 6-hydroxy-2-[(4-glucosyl-hydroxyphenyl)methyl]-1-benzofuran-3-one [CCO-EXTRACELLULAR]
   Genes: (b0929) or (b2215) or (b0241)

6392. RXN0-7206-CPD-17479//CPD-17479.21.
   2-(6-oxo-1-oxaspiro[2.5]octa-4-glucosyl)-6-hydroxy-1-benzofuran-3-one [CCO-PERI-BAC] <=> 2-(6-oxo-1-oxaspiro[2.5]octa-4-glucosyl)-6-hydroxy-1-benzofuran-3-one [CCO-EXTRACELLULAR]
   Genes: (b0929) or (b2215) or (b0241)

6393. RXN0-7206-CPD-17478//CPD-17478.21.
   2-[hydroperoxy-(4-glucosyl-hydroxyphenyl)methyl]-6-hydroxy-1-benzofuran-3-one [CCO-PERI-BAC] <=> 2-[hydroperoxy-(4-glucosyl-hydroxyphenyl)methyl]-6-hydroxy-1-benzofuran-3-one [CCO-EXTRACELLULAR]
   Genes: (b0929) or (b2215) or (b0241)

6394. RXN0-7206-CPD-11945//CPD-11945.21.
   luteolinidin [CCO-PERI-BAC] <=> luteolinidin [CCO-EXTRACELLULAR]
   Genes: (b0929) or (b2215) or (b0241)

6395. RXN0-7206-PELARGONIDIN-CMPD//PELARGONIDIN-CMPD.37.
   pelargonidin [CCO-PERI-BAC] <=> pelargonidin [CCO-EXTRACELLULAR]
   Genes: (b0929) or (b2215) or (b0241)

6396. RXN0-7206-CPD-7090//CPD-7090.19.
   delphinidin [CCO-PERI-BAC] <=> delphinidin [CCO-EXTRACELLULAR]
   Genes: (b0929) or (b2215) or (b0241)

6397. RXN0-7206-CPD-591//CPD-591.17.
   cyanidin [CCO-PERI-BAC] <=> cyanidin [CCO-EXTRACELLULAR]
   Genes: (b0929) or (b2215) or (b0241)

6398. RXN0-7206-CPD-15053//CPD-15053.21.
   rosinidin [CCO-PERI-BAC] <=> rosinidin [CCO-EXTRACELLULAR]
   Genes: (b0929) or (b2215) or (b0241)

6399. RXN0-7206-CPD-15052//CPD-15052.21.
   peonidin [CCO-PERI-BAC] <=> peonidin [CCO-EXTRACELLULAR]
   Genes: (b0929) or (b2215) or (b0241)

6400. RXN0-7206-CPD-15051//CPD-15051.21.
   malvidin [CCO-PERI-BAC] <=> malvidin [CCO-EXTRACELLULAR]
   Genes: (b0929) or (b2215) or (b0241)

6401. RXN0-7206-CPD-15050//CPD-15050.21.
   europinidin [CCO-PERI-BAC] <=> europinidin [CCO-EXTRACELLULAR]
   Genes: (b0929) or (b2215) or (b0241)

6402. RXN0-7206-CPD-15048//CPD-15048.21.
   aurantinidin [CCO-PERI-BAC] <=> aurantinidin [CCO-EXTRACELLULAR]
   Genes: (b0929) or (b2215) or (b0241)

6403. RXN0-7206-CPD-15003//CPD-15003.21.
   petunidin [CCO-PERI-BAC] <=> petunidin [CCO-EXTRACELLULAR]
   Genes: (b0929) or (b2215) or (b0241)

6404. RXN0-7206-CPD-17784//CPD-17784.21.
   oleuropein [CCO-PERI-BAC] <=> oleuropein [CCO-EXTRACELLULAR]
   Genes: (b0929) or (b2215) or (b0241)

6405. RXN0-7206-CPD-17783//CPD-17783.21.
   oleocanthal [CCO-PERI-BAC] <=> oleocanthal [CCO-EXTRACELLULAR]
   Genes: (b0929) or (b2215) or (b0241)

6406. RXN0-7206-CPD-7147//CPD-7147.19.
   6-(4-methyl-2-oxopentyl)-4-hydroxy-2-pyrone [CCO-PERI-BAC] <=> 6-(4-methyl-2-oxopentyl)-4-hydroxy-2-pyrone [CCO-EXTRACELLULAR]
   Genes: (b0929) or (b2215) or (b0241)

6407. RXN0-7206-CPD-7146//CPD-7146.19.
   6-isobutyl-4-hydroxy-2-pyrone [CCO-PERI-BAC] <=> 6-isobutyl-4-hydroxy-2-pyrone [CCO-EXTRACELLULAR]
   Genes: (b0929) or (b2215) or (b0241)

6408. RXN0-7206-CPD-10423//CPD-10423.21.
   m-nitrobenzenesulfonate [CCO-PERI-BAC] <=> m-nitrobenzenesulfonate [CCO-EXTRACELLULAR]
   Genes: (b0929) or (b2215) or (b0241)

6409. RXN0-7206-CPD-9154//CPD-9154.19.
   1-chloro-4-nitrobenzene [CCO-PERI-BAC] <=> 1-chloro-4-nitrobenzene [CCO-EXTRACELLULAR]
   Genes: (b0929) or (b2215) or (b0241)

6410. RXN0-7206-CPD-18107//CPD-18107.21.
   1-chloro-3-nitrobenzene [CCO-PERI-BAC] <=> 1-chloro-3-nitrobenzene [CCO-EXTRACELLULAR]
   Genes: (b0929) or (b2215) or (b0241)

6411. RXN0-7206-CPD-18106//CPD-18106.21.
   1-chloro-2-nitrobenzene [CCO-PERI-BAC] <=> 1-chloro-2-nitrobenzene [CCO-EXTRACELLULAR]
   Genes: (b0929) or (b2215) or (b0241)

6412. RXN0-7206-CPD-7662//CPD-7662.19.
   entacapone [CCO-PERI-BAC] <=> entacapone [CCO-EXTRACELLULAR]
   Genes: (b0929) or (b2215) or (b0241)

6413. RXN0-7206-CPD-9385//CPD-9385.19.
   gamma-glutamyl-p-nitroanilide [CCO-PERI-BAC] <=> gamma-glutamyl-p-nitroanilide [CCO-EXTRACELLULAR]
   Genes: (b0929) or (b2215) or (b0241)

6414. RXN0-7206-CPD-9134//CPD-9134.19.
   4-methyl-5-nitrocatechol [CCO-PERI-BAC] <=> 4-methyl-5-nitrocatechol [CCO-EXTRACELLULAR]
   Genes: (b0929) or (b2215) or (b0241)

6415. RXN0-7206-CPD-18111//CPD-18111.21.
   4-methyl-6-nitrocatechol [CCO-PERI-BAC] <=> 4-methyl-6-nitrocatechol [CCO-EXTRACELLULAR]
   Genes: (b0929) or (b2215) or (b0241)

6416. RXN0-7206-CPD-158//CPD-158.17.
   4-nitrocatechol [CCO-PERI-BAC] <=> 4-nitrocatechol [CCO-EXTRACELLULAR]
   Genes: (b0929) or (b2215) or (b0241)

6417. RXN0-7206-CPD-14345//CPD-14345.21.
   4-nitroanthranilate [CCO-PERI-BAC] <=> 4-nitroanthranilate [CCO-EXTRACELLULAR]
   Genes: (b0929) or (b2215) or (b0241)

6418. RXN0-7206-CPD-12696//CPD-12696.21.
   5-nitrosalicylate [CCO-PERI-BAC] <=> 5-nitrosalicylate [CCO-EXTRACELLULAR]
   Genes: (b0929) or (b2215) or (b0241)

6419. RXN0-7206-CPD-12695//CPD-12695.21.
   5-nitroanthranilate [CCO-PERI-BAC] <=> 5-nitroanthranilate [CCO-EXTRACELLULAR]
   Genes: (b0929) or (b2215) or (b0241)

6420. RXN0-7206-CPD-14877//CPD-14877.21.
   3-acetylamino-4-hydroxybenzoate [CCO-PERI-BAC] <=> 3-acetylamino-4-hydroxybenzoate [CCO-EXTRACELLULAR]
   Genes: (b0929) or (b2215) or (b0241)

6421. RXN0-7206-CPD-14876//CPD-14876.21.
   3-acetylamino-4-hydroxybenzaldehyde [CCO-PERI-BAC] <=> 3-acetylamino-4-hydroxybenzaldehyde [CCO-EXTRACELLULAR]
   Genes: (b0929) or (b2215) or (b0241)

6422. RXN0-7206-CPD-11872//CPD-11872.21.
   (-)-(betaR)-MPHPV [CCO-PERI-BAC] <=> (-)-(betaR)-MPHPV [CCO-EXTRACELLULAR]
   Genes: (b0929) or (b2215) or (b0241)

6423. RXN0-7206-CPD-11871//CPD-11871.21.
   (+)-(betaS)-MPHPV [CCO-PERI-BAC] <=> (+)-(betaS)-MPHPV [CCO-EXTRACELLULAR]
   Genes: (b0929) or (b2215) or (b0241)

6424. RXN0-7206-DIIODO-HYDROXYPHENYL-LACTATE//DIIODO-HYDROXYPHENYL-LACTATE.59.
   diiodo-4-hydroxyphenyl-lactate [CCO-PERI-BAC] <=> diiodo-4-hydroxyphenyl-lactate [CCO-EXTRACELLULAR]
   Genes: (b0929) or (b2215) or (b0241)

6425. RXN0-7206-DIIODO-4-HYDROXYPHENYLPYRUVATE//DIIODO-4-HYDROXYPHENYLPYRUVATE.63.
   diiodo-4-hydroxyphenylpyruvate [CCO-PERI-BAC] <=> diiodo-4-hydroxyphenylpyruvate [CCO-EXTRACELLULAR]
   Genes: (b0929) or (b2215) or (b0241)

6426. RXN0-7206-CPD0-1508//CPD0-1508.21.
   5-iodo-2'-dUMP [CCO-PERI-BAC] <=> 5-iodo-2'-dUMP [CCO-EXTRACELLULAR]
   Genes: (b0929) or (b2215) or (b0241)

6427. RXN0-7206-CPD0-1363//CPD0-1363.21.
   5-((2-iodoacetamido)ethyl)-1-aminonapthalene sulfate [CCO-PERI-BAC] <=> 5-((2-iodoacetamido)ethyl)-1-aminonapthalene sulfate [CCO-EXTRACELLULAR]
   Genes: (b0929) or (b2215) or (b0241)

6428. RXN0-7206-CPD0-1360//CPD0-1360.21.
   4-(4-hydroxyphenoxy)-3,5-diiodophenyl acetate [CCO-PERI-BAC] <=> 4-(4-hydroxyphenoxy)-3,5-diiodophenyl acetate [CCO-EXTRACELLULAR]
   Genes: (b0929) or (b2215) or (b0241)

6429. RXN0-7206-CPD0-1357//CPD0-1357.21.
   2-iodo-L-isoleucine-NHSO2-AMP [CCO-PERI-BAC] <=> 2-iodo-L-isoleucine-NHSO2-AMP [CCO-EXTRACELLULAR]
   Genes: (b0929) or (b2215) or (b0241)

6430. RXN0-7206-CPD0-1344//CPD0-1344.21.
   5-iodo-dCTP [CCO-PERI-BAC] <=> 5-iodo-dCTP [CCO-EXTRACELLULAR]
   Genes: (b0929) or (b2215) or (b0241)

6431. RXN0-7206-CPD-176//CPD-176.17.
   3,5,3'-triiodothyropyruvate [CCO-PERI-BAC] <=> 3,5,3'-triiodothyropyruvate [CCO-EXTRACELLULAR]
   Genes: (b0929) or (b2215) or (b0241)

6432. RXN0-7206-CPD-13023//CPD-13023.21.
   3,3',5,5'-tetraiodothyronamine [CCO-PERI-BAC] <=> 3,3',5,5'-tetraiodothyronamine [CCO-EXTRACELLULAR]
   Genes: (b0929) or (b2215) or (b0241)

6433. RXN0-7206-CPD-13022//CPD-13022.21.
   3,3',5'-triiodothyronamine [CCO-PERI-BAC] <=> 3,3',5'-triiodothyronamine [CCO-EXTRACELLULAR]
   Genes: (b0929) or (b2215) or (b0241)

6434. RXN0-7206-CPD-13021//CPD-13021.21.
   3,3',5-triiodothyronamine [CCO-PERI-BAC] <=> 3,3',5-triiodothyronamine [CCO-EXTRACELLULAR]
   Genes: (b0929) or (b2215) or (b0241)

6435. RXN0-7206-CPD-13020//CPD-13020.21.
   3',5'-diiodothyronamine [CCO-PERI-BAC] <=> 3',5'-diiodothyronamine [CCO-EXTRACELLULAR]
   Genes: (b0929) or (b2215) or (b0241)

6436. RXN0-7206-CPD-13019//CPD-13019.21.
   3,5-diiodothyronamine [CCO-PERI-BAC] <=> 3,5-diiodothyronamine [CCO-EXTRACELLULAR]
   Genes: (b0929) or (b2215) or (b0241)

6437. RXN0-7206-CPD-13017//CPD-13017.21.
   3,3'-diiodothyronamine [CCO-PERI-BAC] <=> 3,3'-diiodothyronamine [CCO-EXTRACELLULAR]
   Genes: (b0929) or (b2215) or (b0241)

6438. RXN0-7206-CPD-13016//CPD-13016.21.
   3'-iodothyronamine [CCO-PERI-BAC] <=> 3'-iodothyronamine [CCO-EXTRACELLULAR]
   Genes: (b0929) or (b2215) or (b0241)

6439. RXN0-7206-CPD-13010//CPD-13010.21.
   3'-monoiodothyronine [CCO-PERI-BAC] <=> 3'-monoiodothyronine [CCO-EXTRACELLULAR]
   Genes: (b0929) or (b2215) or (b0241)

6440. RXN0-7206-CPD-13009//CPD-13009.21.
   3-monoiodothyronine [CCO-PERI-BAC] <=> 3-monoiodothyronine [CCO-EXTRACELLULAR]
   Genes: (b0929) or (b2215) or (b0241)

6441. RXN0-7206-CPD-13008//CPD-13008.21.
   3',5'-diiodothyronine [CCO-PERI-BAC] <=> 3',5'-diiodothyronine [CCO-EXTRACELLULAR]
   Genes: (b0929) or (b2215) or (b0241)

6442. RXN0-7206-CPD-11412//CPD-11412.21.
   triiodothyroacetate ester glucuronide [CCO-PERI-BAC] <=> triiodothyroacetate ester glucuronide [CCO-EXTRACELLULAR]
   Genes: (b0929) or (b2215) or (b0241)

6443. RXN0-7206-CPD-11411//CPD-11411.21.
   tetraiodothyroacetate ester glucuronide [CCO-PERI-BAC] <=> tetraiodothyroacetate ester glucuronide [CCO-EXTRACELLULAR]
   Genes: (b0929) or (b2215) or (b0241)

6444. RXN0-7206-CPD-11410//CPD-11410.21.
   triiodothyroacetate ether glucuronide [CCO-PERI-BAC] <=> triiodothyroacetate ether glucuronide [CCO-EXTRACELLULAR]
   Genes: (b0929) or (b2215) or (b0241)

6445. RXN0-7206-CPD-11409//CPD-11409.21.
   tetraiodothyroacetate ether glucuronide [CCO-PERI-BAC] <=> tetraiodothyroacetate ether glucuronide [CCO-EXTRACELLULAR]
   Genes: (b0929) or (b2215) or (b0241)

6446. RXN0-7206-CPD-11408//CPD-11408.21.
   triiodothyronine sulfate [CCO-PERI-BAC] <=> triiodothyronine sulfate [CCO-EXTRACELLULAR]
   Genes: (b0929) or (b2215) or (b0241)

6447. RXN0-7206-CPD-11407//CPD-11407.21.
   thyroxine sulfate [CCO-PERI-BAC] <=> thyroxine sulfate [CCO-EXTRACELLULAR]
   Genes: (b0929) or (b2215) or (b0241)

6448. RXN0-7206-CPD-11405//CPD-11405.21.
   3-iodothyronamine [CCO-PERI-BAC] <=> 3-iodothyronamine [CCO-EXTRACELLULAR]
   Genes: (b0929) or (b2215) or (b0241)

6449. RXN0-7206-CPD-11404//CPD-11404.21.
   3,3',5-triiodothyroacetate [CCO-PERI-BAC] <=> 3,3',5-triiodothyroacetate [CCO-EXTRACELLULAR]
   Genes: (b0929) or (b2215) or (b0241)

6450. RXN0-7206-CPD-11403//CPD-11403.21.
   tetraiodothyroacetate [CCO-PERI-BAC] <=> tetraiodothyroacetate [CCO-EXTRACELLULAR]
   Genes: (b0929) or (b2215) or (b0241)

6451. RXN0-7206-CPD-11402//CPD-11402.21.
   3,5,3'-triiodo-L-thyronine acyl beta-D-glucuronide [CCO-PERI-BAC] <=> 3,5,3'-triiodo-L-thyronine acyl beta-D-glucuronide [CCO-EXTRACELLULAR]
   Genes: (b0929) or (b2215) or (b0241)

6452. RXN0-7206-CPD-11400//CPD-11400.21.
   3,5,3'-triiodo-L-thyronine phenolic beta-D-glucuronide [CCO-PERI-BAC] <=> 3,5,3'-triiodo-L-thyronine phenolic beta-D-glucuronide [CCO-EXTRACELLULAR]
   Genes: (b0929) or (b2215) or (b0241)

6453. RXN0-7206-CPD-11396//CPD-11396.21.
   3,5-diiodothyronine [CCO-PERI-BAC] <=> 3,5-diiodothyronine [CCO-EXTRACELLULAR]
   Genes: (b0929) or (b2215) or (b0241)

6454. RXN0-7206-CPD-11395//CPD-11395.21.
   3,3'-diiodothyronine [CCO-PERI-BAC] <=> 3,3'-diiodothyronine [CCO-EXTRACELLULAR]
   Genes: (b0929) or (b2215) or (b0241)

6455. RXN0-7206-CPD-11239//CPD-11239.21.
   2-iodobenzoate [CCO-PERI-BAC] <=> 2-iodobenzoate [CCO-EXTRACELLULAR]
   Genes: (b0929) or (b2215) or (b0241)

6456. RXN0-7206-CPD-11219//CPD-11219.21.
   4-iodobenzoyl-CoA [CCO-PERI-BAC] <=> 4-iodobenzoyl-CoA [CCO-EXTRACELLULAR]
   Genes: (b0929) or (b2215) or (b0241)

6457. RXN0-7206-CPD-11214//CPD-11214.21.
   4-iodobenzoate [CCO-PERI-BAC] <=> 4-iodobenzoate [CCO-EXTRACELLULAR]
   Genes: (b0929) or (b2215) or (b0241)

6458. RXN0-7206-CPD-10813//CPD-10813.21.
   3,3',5'-triiodo-L-thyronine [CCO-PERI-BAC] <=> 3,3',5'-triiodo-L-thyronine [CCO-EXTRACELLULAR]
   Genes: (b0929) or (b2215) or (b0241)

6459. RXN0-7206-CPD-10339//CPD-10339.21.
   iodonitrotetrazolium [CCO-PERI-BAC] <=> iodonitrotetrazolium [CCO-EXTRACELLULAR]
   Genes: (b0929) or (b2215) or (b0241)

6460. RXN0-7206-2-IODOPHENOL-METHYL-ETHER//2-IODOPHENOL-METHYL-ETHER.53.
   2-iodophenol methyl ether [CCO-PERI-BAC] <=> 2-iodophenol methyl ether [CCO-EXTRACELLULAR]
   Genes: (b0929) or (b2215) or (b0241)

6461. RXN0-7206-2-IODOPHENOL//2-IODOPHENOL.27.
   2-iodophenol [CCO-PERI-BAC] <=> 2-iodophenol [CCO-EXTRACELLULAR]
   Genes: (b0929) or (b2215) or (b0241)

6462. RXN0-7206-DIIODO-L-TYROSINE//DIIODO-L-TYROSINE.37.
   3,5-diiodo-L-tyrosine [CCO-PERI-BAC] <=> 3,5-diiodo-L-tyrosine [CCO-EXTRACELLULAR]
   Genes: (b0929) or (b2215) or (b0241)

6463. RXN0-7206-CPD-12288//CPD-12288.21.
   3-iodo-L-tyrosine [CCO-PERI-BAC] <=> 3-iodo-L-tyrosine [CCO-EXTRACELLULAR]
   Genes: (b0929) or (b2215) or (b0241)

6464. RXN0-7206-LIOTHYRONINE//LIOTHYRONINE.27.
   3,5,3'-triiodo-L-thyronine [CCO-PERI-BAC] <=> 3,5,3'-triiodo-L-thyronine [CCO-EXTRACELLULAR]
   Genes: (b0929) or (b2215) or (b0241)

6465. RXN0-7206-CPD0-1235//CPD0-1235.21.
   N-iodoacetylglucosamine 6-phosphate [CCO-PERI-BAC] <=> N-iodoacetylglucosamine 6-phosphate [CCO-EXTRACELLULAR]
   Genes: (b0929) or (b2215) or (b0241)

6466. RXN0-7206-L-THYROXINE//L-THYROXINE.25.
   L-thyroxine [CCO-PERI-BAC] <=> L-thyroxine [CCO-EXTRACELLULAR]
   Genes: (b0929) or (b2215) or (b0241)

6467. RXN0-7206-CPD-11211//CPD-11211.21.
   D-thyroxine [CCO-PERI-BAC] <=> D-thyroxine [CCO-EXTRACELLULAR]
   Genes: (b0929) or (b2215) or (b0241)

6468. RXN0-7206-INDOLE_ACETALDEHYDE//INDOLE_ACETALDEHYDE.41.
   indole acetaldehyde [CCO-PERI-BAC] <=> indole acetaldehyde [CCO-EXTRACELLULAR]
   Genes: (b0929) or (b2215) or (b0241)

6469. RXN0-7206-INDOLE-PROPIONATE//INDOLE-PROPIONATE.37.
   indole-3-propanoate [CCO-PERI-BAC] <=> indole-3-propanoate [CCO-EXTRACELLULAR]
   Genes: (b0929) or (b2215) or (b0241)

6470. RXN0-7206-CPD-19401//CPD-19401.21.
   indole-2-carboxylate [CCO-PERI-BAC] <=> indole-2-carboxylate [CCO-EXTRACELLULAR]
   Genes: (b0929) or (b2215) or (b0241)

6471. RXN0-7206-CPD-10525//CPD-10525.21.
   indigo [CCO-PERI-BAC] <=> indigo [CCO-EXTRACELLULAR]
   Genes: (b0929) or (b2215) or (b0241)

6472. RXN0-7206-CPD-10523//CPD-10523.21.
   cis-indole-2,3-dihydrodiol [CCO-PERI-BAC] <=> cis-indole-2,3-dihydrodiol [CCO-EXTRACELLULAR]
   Genes: (b0929) or (b2215) or (b0241)

6473. RXN0-7206-CPD-16818//CPD-16818.21.
   3-carboxy-4-methyl-5-propyl-2-furanpropanoate [CCO-PERI-BAC] <=> 3-carboxy-4-methyl-5-propyl-2-furanpropanoate [CCO-EXTRACELLULAR]
   Genes: (b0929) or (b2215) or (b0241)

6474. RXN0-7206-CPD-16817//CPD-16817.21.
   indoxyl sulfate [CCO-PERI-BAC] <=> indoxyl sulfate [CCO-EXTRACELLULAR]
   Genes: (b0929) or (b2215) or (b0241)

6475. RXN0-7206-THIAZOL-YL-INDOLE//THIAZOL-YL-INDOLE.37.
   camalexin [CCO-PERI-BAC] <=> camalexin [CCO-EXTRACELLULAR]
   Genes: (b0929) or (b2215) or (b0241)

6476. RXN0-7206-INDOLE-HYDROXYMETHYL-S-CYSTEINE-ADDUCT//INDOLE-HYDROXYMETHYL-S-CYSTEINE-ADDUCT.79.
   S-indole-L-cysteine [CCO-PERI-BAC] <=> S-indole-L-cysteine [CCO-EXTRACELLULAR]
   Genes: (b0929) or (b2215) or (b0241)

6477. RXN0-7206-INDOLE-3-CARBOXALDEHYDE//INDOLE-3-CARBOXALDEHYDE.49.
   indole-3-carboxaldehyde [CCO-PERI-BAC] <=> indole-3-carboxaldehyde [CCO-EXTRACELLULAR]
   Genes: (b0929) or (b2215) or (b0241)

6478. RXN0-7206-CPDQT-436//CPDQT-436.21.
   4-methoxy-3-indolylmethylamine [CCO-PERI-BAC] <=> 4-methoxy-3-indolylmethylamine [CCO-EXTRACELLULAR]
   Genes: (b0929) or (b2215) or (b0241)

6479. RXN0-7206-CPDQT-435//CPDQT-435.21.
   4-methoxy-3-indolylmethylisothiocyanate-glutathione [CCO-PERI-BAC] <=> 4-methoxy-3-indolylmethylisothiocyanate-glutathione [CCO-EXTRACELLULAR]
   Genes: (b0929) or (b2215) or (b0241)

6480. RXN0-7206-CPDQT-434//CPDQT-434.21.
   indol-3-ylmethylisothiocyanate-glutathione [CCO-PERI-BAC] <=> indol-3-ylmethylisothiocyanate-glutathione [CCO-EXTRACELLULAR]
   Genes: (b0929) or (b2215) or (b0241)

6481. RXN0-7206-CPDQT-433//CPDQT-433.21.
   4-methoxy-3-indolylmethylisothiocyanate [CCO-PERI-BAC] <=> 4-methoxy-3-indolylmethylisothiocyanate [CCO-EXTRACELLULAR]
   Genes: (b0929) or (b2215) or (b0241)

6482. RXN0-7206-CPDQT-429//CPDQT-429.21.
   indolylmethylisothiocyanate [CCO-PERI-BAC] <=> indolylmethylisothiocyanate [CCO-EXTRACELLULAR]
   Genes: (b0929) or (b2215) or (b0241)

6483. RXN0-7206-CPDQT-428//CPDQT-428.21.
   indole-3-carbinol [CCO-PERI-BAC] <=> indole-3-carbinol [CCO-EXTRACELLULAR]
   Genes: (b0929) or (b2215) or (b0241)

6484. RXN0-7206-CPDQT-427//CPDQT-427.21.
   indol-3-ylmethyl-cysteine [CCO-PERI-BAC] <=> indol-3-ylmethyl-cysteine [CCO-EXTRACELLULAR]
   Genes: (b0929) or (b2215) or (b0241)

6485. RXN0-7206-CPDQT-426//CPDQT-426.21.
   ascorbigen [CCO-PERI-BAC] <=> ascorbigen [CCO-EXTRACELLULAR]
   Genes: (b0929) or (b2215) or (b0241)

6486. RXN0-7206-CPDQT-425//CPDQT-425.21.
   indol-3-ylmethyl-glutathione [CCO-PERI-BAC] <=> indol-3-ylmethyl-glutathione [CCO-EXTRACELLULAR]
   Genes: (b0929) or (b2215) or (b0241)

6487. RXN0-7206-CPDQT-424//CPDQT-424.21.
   3,3'-diindolylmethane [CCO-PERI-BAC] <=> 3,3'-diindolylmethane [CCO-EXTRACELLULAR]
   Genes: (b0929) or (b2215) or (b0241)

6488. RXN0-7206-CPDQT-423//CPDQT-423.21.
   methyl indole-3-carboxylate [CCO-PERI-BAC] <=> methyl indole-3-carboxylate [CCO-EXTRACELLULAR]
   Genes: (b0929) or (b2215) or (b0241)

6489. RXN0-7206-CPD-13601//CPD-13601.21.
   1-beta-D-glucopyranosylbrassinin [CCO-PERI-BAC] <=> 1-beta-D-glucopyranosylbrassinin [CCO-EXTRACELLULAR]
   Genes: (b0929) or (b2215) or (b0241)

6490. RXN0-7206-CPD-13599//CPD-13599.21.
   cyclobrassinin [CCO-PERI-BAC] <=> cyclobrassinin [CCO-EXTRACELLULAR]
   Genes: (b0929) or (b2215) or (b0241)

6491. RXN0-7206-CPD-13561//CPD-13561.21.
   6-(O-beta-D-glucopyranosyl) camalexin [CCO-PERI-BAC] <=> 6-(O-beta-D-glucopyranosyl) camalexin [CCO-EXTRACELLULAR]
   Genes: (b0929) or (b2215) or (b0241)

6492. RXN0-7206-CPD-13135//CPD-13135.21.
   indole-3-carboxylate [CCO-PERI-BAC] <=> indole-3-carboxylate [CCO-EXTRACELLULAR]
   Genes: (b0929) or (b2215) or (b0241)